Glycolysis / Gluconeogenesis in an organism or community that the file does not name
Subsystem of B. adolescentis H1 (complicatedZ/CGP), a genome-scale metabolic model of an organism or community that the file does not name. It holds 11 reactions and 12 genes.
The model file names no subsystems; reactions are grouped by the subsystem or pathway that their identifiers have in BiGG, VMH, KEGG or MetaCyc, so a group may be only a fragment of its pathway.

- NAD + Phosphate + Glyceraldehyde3-phosphate <-> NADH + H+ + 1,3-Bisphospho-D-glycerate in the cytosol. D-Glyceraldehyde-3-phosphate:NAD+ oxidoreductase(phosphorylating) (EC 1.2.1.12, 1.2.1.59), encoded by AAJKHIPM_01382.
- ATP + 3-Phosphoglycerate <-> ADP + 1,3-Bisphospho-D-glycerate in the cytosol. ATP:3-phospho-D-glycerate 1-phosphotransferase (EC 2.7.2.3), encoded by AAJKHIPM_00059.
- beta-D-Glucose 6-phosphate <-> D-fructose-6-phosphate in the cytosol. beta-D-Glucose 6-phosphate ketol-isomerase (EC 5.3.1.9), encoded by AAJKHIPM_00922.
- NAD + L-Lactate <-> NADH + Pyruvate + H+ in the cytosol. (S)-Lactate:NAD+ oxidoreductase (EC 1.1.1.27), encoded by AAJKHIPM_01422.
- ATP + Pyruvate -> ADP + Phosphoenolpyruvate + H+ in the cytosol. ATP:pyruvate 2-O-phosphotransferase (EC 2.7.1.40), encoded by AAJKHIPM_00410.
- 2-Phospho-D-glycerate <-> H2O + Phosphoenolpyruvate in the cytosol. 2-phospho-D-glycerate hydro-lyase (phosphoenolpyruvate-forming) (EC 4.2.1.11), encoded by AAJKHIPM_00445.
- Pyruvate + TPP + H+ -> CO2 + 2-Hydroxyethyl-ThPP in the cytosol. pyruvate:thiamin diphosphate acetaldehydetransferase (decarboxylating) (EC 1.2.4.1, 2.2.1.6, 4.1.1.1), encoded by AAJKHIPM_00935 and AAJKHIPM_00934.
- Glyceraldehyde3-phosphate <-> Glycerone-phosphate in the cytosol. D-glyceraldehyde-3-phosphate aldose-ketose-isomerase (EC 5.3.1.1), encoded by AAJKHIPM_00060.
- 2-Phospho-D-glycerate <-> 3-Phosphoglycerate in the cytosol. 2-Phospho-D-glycerate 2,3-phosphomutase (EC 5.4.2.1, 5.4.2.11, 5.4.2.12), encoded by AAJKHIPM_00766.
- NAD + Ethanol <-> NADH + H+ + Acetaldehyde in the cytosol. Ethanol:NAD+ oxidoreductase (EC 1.1.1.1, 1.1.1.71), encoded by AAJKHIPM_00828.
- Glucose-1-phosphate <-> D-glucose-6-phosphate in the cytosol. alpha-D-Glucose 1-phosphate 1,6-phosphomutase (EC 5.4.2.2, 5.4.2.5), encoded by AAJKHIPM_00781.